A KEGG organism pathway
Organism: Bacillus velezensis CAU B946 (Prokaryotes > Bacteria > Bacilli > Bacillus)
The steps and any description are KEGG's general ones. This genome's genes are matched to them by orthology.

Reactions
- L-Tyrosine <=> 3-(4-Hydroxyphenyl)pyruvate. L-Tyrosine + 2-Oxoglutarate <=> 3-(4-Hydroxyphenyl)pyruvate + L-Glutamate (R00734, EC 2.6.1.1, 2.6.1.9). Catalysed by aspartate aminotransferase: aspB (BACAU_2060); histidinol-phosphate aminotransferase: hisC (BACAU_2086); aspartate aminotransferase: yhdR (BACAU_0940).
- Prephenate => 3-(4-Hydroxyphenyl)pyruvate. Prephenate + NAD+ <=> 3-(4-Hydroxyphenyl)pyruvate + CO2 + NADH + H+ (R01728, EC 1.3.1.12). Catalysed by prephenate dehydrogenase: tyrA (BACAU_2085).

Name of this pathway: Novobiocin biosynthesis - Bacillus velezensis CAU B946
KEGG pathway baq00401
Class: Metabolism > Biosynthesis of other secondary metabolites
